One subsystem of ftinit_iMiceBrain_prerefined (BaloniLab/iMiceBrain), a genome-scale metabolic model of Mus musculus: 2009 reactions and 273 genes (part 6 of 12).

750. Y+LAT2 Utilized transport
   Sodium [extracellular] + L-Glutamine [extracellular] + L-Lysine [cytoplasm] => Sodium [cytoplasm] + L-Glutamine [cytoplasm] + L-Lysine [extracellular]
   Genes: Slc7a6

751. Amino Acid-Polyamine-Organocation (APC) TCDB:2.A.3.8.15
   L-Glutamine [cytoplasm] + Ornithine [extracellular] => Ornithine [cytoplasm] + L-Glutamine [extracellular]
   Genes: Slc7a9

752. Y+LAT2 Utilized transport
   Sodium [extracellular] + Ornithine [cytoplasm] + L-Glutamine [extracellular] => Sodium [cytoplasm] + L-Glutamine [cytoplasm] + Ornithine [extracellular]
   Genes: Slc7a6

753. Amino Acid-Polyamine-Organocation (APC) TCDB:2.A.3.8.15
   L-Glutamine [cytoplasm] + L-Histidine [extracellular] => L-Glutamine [extracellular] + L-Histidine [cytoplasm]
   Genes: Slc7a9

754. Y+LAT2 Utilized transport
   Sodium [extracellular] + L-Glutamine [extracellular] + L-Histidine [cytoplasm] => Sodium [cytoplasm] + L-Glutamine [cytoplasm] + L-Histidine [extracellular]
   Genes: Slc7a6

755. L-glutamine transport via diffusion
   L-Glutamine [extracellular] <=> L-Glutamine [cytoplasm]
   Genes: Slc43a1

756. Amino Acid-Polyamine-Organocation (APC) TCDB:2.A.3.8.15
   L-Serine [cytoplasm] + L-Histidine [extracellular] => L-Serine [extracellular] + L-Histidine [cytoplasm]
   Genes: Slc7a9

757. Y+LAT2 Utilized transport
   Sodium [extracellular] + Glycine [extracellular] + L-Histidine [cytoplasm] => Sodium [cytoplasm] + Glycine [cytoplasm] + L-Histidine [extracellular]
   Genes: Slc7a6

758. Y+LAT2 Utilized transport
   Sodium [extracellular] + Glycine [cytoplasm] + L-Serine [extracellular] => Sodium [cytoplasm] + Glycine [extracellular] + L-Serine [cytoplasm]
   Genes: Slc7a6

759. Y+LAT2 Utilized transport
   Sodium [extracellular] + Glycine [extracellular] + L-Serine [cytoplasm] => Sodium [cytoplasm] + Glycine [cytoplasm] + L-Serine [extracellular]
   Genes: Slc7a6

760. Y+LAT2 Utilized transport
   Sodium [extracellular] + Glycine [cytoplasm] + L-Methionine [extracellular] => Sodium [cytoplasm] + Glycine [extracellular] + L-Methionine [cytoplasm]
   Genes: Slc7a6

761. Y+LAT2 Utilized transport
   Sodium [extracellular] + Glycine [extracellular] + L-Methionine [cytoplasm] => Sodium [cytoplasm] + Glycine [cytoplasm] + L-Methionine [extracellular]
   Genes: Slc7a6

762. Y+LAT2 Utilized transport
   Sodium [extracellular] + Glycine [cytoplasm] + L-Tryptophan [extracellular] => Sodium [cytoplasm] + Glycine [extracellular] + L-Tryptophan [cytoplasm]
   Genes: Slc7a6

763. Y+LAT2 Utilized transport
   Sodium [extracellular] + Glycine [extracellular] + L-Tryptophan [cytoplasm] => Sodium [cytoplasm] + Glycine [cytoplasm] + L-Tryptophan [extracellular]
   Genes: Slc7a6

764. Y+LAT2 Utilized transport
   Sodium [extracellular] + Glycine [cytoplasm] + L-Phenylalanine [extracellular] => Sodium [cytoplasm] + Glycine [extracellular] + L-Phenylalanine [cytoplasm]
   Genes: Slc7a6

765. Y+LAT2 Utilized transport
   Sodium [extracellular] + Glycine [extracellular] + L-Phenylalanine [cytoplasm] => Sodium [cytoplasm] + Glycine [cytoplasm] + L-Phenylalanine [extracellular]
   Genes: Slc7a6

766. Y+LAT2 Utilized transport
   Sodium [extracellular] + Glycine [cytoplasm] + L-Tyrosine [extracellular] => Sodium [cytoplasm] + Glycine [extracellular] + L-Tyrosine [cytoplasm]
   Genes: Slc7a6

767. Y+LAT2 Utilized transport
   Sodium [extracellular] + Glycine [extracellular] + L-Tyrosine [cytoplasm] => Sodium [cytoplasm] + Glycine [cytoplasm] + L-Tyrosine [extracellular]
   Genes: Slc7a6

768. Y+LAT2 Utilized transport
   Sodium [extracellular] + Glycine [cytoplasm] + L-Leucine [extracellular] => Sodium [cytoplasm] + Glycine [extracellular] + L-Leucine [cytoplasm]
   Genes: Slc7a6

769. Y+LAT2 Utilized transport
   Sodium [extracellular] + Glycine [extracellular] + L-Leucine [cytoplasm] => Sodium [cytoplasm] + Glycine [cytoplasm] + L-Leucine [extracellular]
   Genes: Slc7a6

770. Y+LAT2 Utilized transport
   Sodium [extracellular] + Glycine [cytoplasm] + L-Proline [extracellular] => Sodium [cytoplasm] + Glycine [extracellular] + L-Proline [cytoplasm]
   Genes: Slc7a6

771. Y+LAT2 Utilized transport
   Sodium [extracellular] + Glycine [extracellular] + L-Proline [cytoplasm] => Sodium [cytoplasm] + Glycine [cytoplasm] + L-Proline [extracellular]
   Genes: Slc7a6

772. Y+LAT2 Utilized transport
   Sodium [extracellular] + Glycine [cytoplasm] + L-Valine [extracellular] => Sodium [cytoplasm] + Glycine [extracellular] + L-Valine [cytoplasm]
   Genes: Slc7a6

773. Y+LAT2 Utilized transport
   Sodium [extracellular] + Glycine [extracellular] + L-Valine [cytoplasm] => Sodium [cytoplasm] + Glycine [cytoplasm] + L-Valine [extracellular]
   Genes: Slc7a6

774. Y+LAT2 Utilized transport
   Sodium [extracellular] + Glycine [cytoplasm] + L-Threonine [extracellular] => Sodium [cytoplasm] + Glycine [extracellular] + L-Threonine [cytoplasm]
   Genes: Slc7a6

775. Y+LAT2 Utilized transport
   Sodium [extracellular] + Glycine [extracellular] + L-Threonine [cytoplasm] => Sodium [cytoplasm] + Glycine [cytoplasm] + L-Threonine [extracellular]
   Genes: Slc7a6

776. Y+LAT2 Utilized transport
   Sodium [extracellular] + Glycine [cytoplasm] + L-Homoserine [extracellular] => Sodium [cytoplasm] + Glycine [extracellular] + L-Homoserine [cytoplasm]
   Genes: Slc7a6

777. Y+LAT2 Utilized transport
   Sodium [extracellular] + Glycine [extracellular] + L-Homoserine [cytoplasm] => Sodium [cytoplasm] + Glycine [cytoplasm] + L-Homoserine [extracellular]
   Genes: Slc7a6

778. Y+LAT2 Utilized transport
   Sodium [extracellular] + Glycine [cytoplasm] + L-Isoleucine [extracellular] => Sodium [cytoplasm] + Glycine [extracellular] + L-Isoleucine [cytoplasm]
   Genes: Slc7a6

779. Y+LAT2 Utilized transport
   Sodium [extracellular] + Glycine [extracellular] + L-Lysine [cytoplasm] => Sodium [cytoplasm] + Glycine [cytoplasm] + L-Lysine [extracellular]
   Genes: Slc7a6

780. Amino Acid-Polyamine-Organocation (APC) TCDB:2.A.3.8.15
   Glycine [cytoplasm] + L-Lysine [extracellular] => Glycine [extracellular] + L-Lysine [cytoplasm]
   Genes: Slc7a9

781. Y+LAT2 Utilized transport
   Sodium [extracellular] + Ornithine [cytoplasm] + Glycine [extracellular] => Sodium [cytoplasm] + Glycine [cytoplasm] + Ornithine [extracellular]
   Genes: Slc7a6

782. Amino Acid-Polyamine-Organocation (APC) TCDB:2.A.3.8.15
   Glycine [cytoplasm] + Ornithine [extracellular] => Ornithine [cytoplasm] + Glycine [extracellular]
   Genes: Slc7a9

783. Transport of Glycine into the cell coupled with co-transport with Sodium and counter transport with proton by SNAT5 transporter.
   H+ [cytoplasm] + Sodium [extracellular] + Glycine [extracellular] <=> H+ [extracellular] + Sodium [cytoplasm] + Glycine [cytoplasm]
   Genes: Slc38a5

784. Hydrolysis of glycylycine for uptake
   H2O + Glycyl-Glycine <=> 2 Glycine  (cytoplasm)
   Genes: Cndp1 or Cndp2

785. Hydrolysis of glycylsarcosine for uptake
   H2O + Glycylsarcosine <=> Glycine + Sarcosine  (cytoplasm)
   Genes: Tpp1

786. Hydrolysis of leucylglycine, EC 3.4.11.1
   H2O + Leucyl-Glycine <=> Glycine + L-Leucine  (cytoplasm)

787. Hydrolysis of Glycylleucine in the small intestine for cellular uptake, EC 3.4.11.2
   H2O + Glycylleucine <=> Glycine + L-Leucine  (cytoplasm)
   Genes: Dpep1 or Cndp2

788. Glycine reversible transport via proton symport
   H+ [extracellular] + Glycine [extracellular] <=> H+ [cytoplasm] + Glycine [cytoplasm]
   Genes: Slc36a2 or Slc36a1

789. L-leucine transport via diffusion
   L-Leucine [extracellular] <=> L-Leucine [cytoplasm]
   Genes: Slc43a1 or Slc43a2

790. Transport of L-Leucine into the cell and efflux of L-Phenylalanine out of the cell by LAT2 on the basolateral surfaces of kidney and intestine and Amino Acid-Polyamine-Organocation (APC) TCDB:2.A.3.8.1
   L-Leucine [extracellular] + L-Phenylalanine [cytoplasm] <=> L-Leucine [cytoplasm] + L-Phenylalanine [extracellular]
   Genes: Slc7a8

791. Y+LAT2 Utilized transport
   Sodium [extracellular] + L-Serine [extracellular] + L-Leucine [cytoplasm] => Sodium [cytoplasm] + L-Serine [cytoplasm] + L-Leucine [extracellular]
   Genes: Slc7a6

792. L-leucine transport in via sodium symport
   Sodium [extracellular] + L-Leucine [extracellular] => Sodium [cytoplasm] + L-Leucine [cytoplasm]
   Genes: Slc38a1 or Slc7a3 or Slc3a2 or Slc7a2 or Slc7a1 or Slc6a14 or Slc38a4 or (Slc6a19 and Cltrn) or (Slc6a19 and Ace2)

793. Y+LAT2 Utilized transport
   Sodium [extracellular] + L-Leucine [cytoplasm] + L-Methionine [extracellular] => Sodium [cytoplasm] + L-Methionine [cytoplasm] + L-Leucine [extracellular]
   Genes: Slc7a6

794. Y+LAT2 Utilized transport
   Sodium [extracellular] + L-Serine [cytoplasm] + L-Leucine [extracellular] => Sodium [cytoplasm] + L-Serine [extracellular] + L-Leucine [cytoplasm]
   Genes: Slc7a6

795. Y+LAT2 Utilized transport
   Sodium [extracellular] + L-Leucine [cytoplasm] + L-Tryptophan [extracellular] => Sodium [cytoplasm] + L-Leucine [extracellular] + L-Tryptophan [cytoplasm]
   Genes: Slc7a6

796. Y+LAT2 Utilized transport
   Sodium [extracellular] + L-Methionine [cytoplasm] + L-Leucine [extracellular] => Sodium [cytoplasm] + L-Leucine [cytoplasm] + L-Methionine [extracellular]
   Genes: Slc7a6

797. Y+LAT2 Utilized transport
   Sodium [extracellular] + L-Leucine [cytoplasm] + L-Phenylalanine [extracellular] => Sodium [cytoplasm] + L-Leucine [extracellular] + L-Phenylalanine [cytoplasm]
   Genes: Slc7a6

798. Y+LAT2 Utilized transport
   Sodium [extracellular] + L-Leucine [extracellular] + L-Tryptophan [cytoplasm] => Sodium [cytoplasm] + L-Leucine [cytoplasm] + L-Tryptophan [extracellular]
   Genes: Slc7a6

799. Y+LAT2 Utilized transport
   Sodium [extracellular] + L-Leucine [cytoplasm] + L-Tyrosine [extracellular] => Sodium [cytoplasm] + L-Tyrosine [cytoplasm] + L-Leucine [extracellular]
   Genes: Slc7a6

800. Y+LAT2 Utilized transport
   Sodium [extracellular] + L-Leucine [extracellular] + L-Phenylalanine [cytoplasm] => Sodium [cytoplasm] + L-Leucine [cytoplasm] + L-Phenylalanine [extracellular]
   Genes: Slc7a6

801. Y+LAT2 Utilized transport
   Sodium [extracellular] + L-Leucine [cytoplasm] + L-Proline [extracellular] => Sodium [cytoplasm] + L-Leucine [extracellular] + L-Proline [cytoplasm]
   Genes: Slc7a6

802. Y+LAT2 Utilized transport
   Sodium [extracellular] + L-Tyrosine [cytoplasm] + L-Leucine [extracellular] => Sodium [cytoplasm] + L-Leucine [cytoplasm] + L-Tyrosine [extracellular]
   Genes: Slc7a6

803. Y+LAT2 Utilized transport
   Sodium [extracellular] + L-Leucine [cytoplasm] + L-Valine [extracellular] => Sodium [cytoplasm] + L-Leucine [extracellular] + L-Valine [cytoplasm]
   Genes: Slc7a6

804. Y+LAT2 Utilized transport
   Sodium [extracellular] + L-Leucine [extracellular] + L-Proline [cytoplasm] => Sodium [cytoplasm] + L-Leucine [cytoplasm] + L-Proline [extracellular]
   Genes: Slc7a6

805. Y+LAT2 Utilized transport
   Sodium [extracellular] + L-Threonine [extracellular] + L-Leucine [cytoplasm] => Sodium [cytoplasm] + L-Threonine [cytoplasm] + L-Leucine [extracellular]
   Genes: Slc7a6

806. Y+LAT2 Utilized transport
   Sodium [extracellular] + L-Leucine [extracellular] + L-Valine [cytoplasm] => Sodium [cytoplasm] + L-Leucine [cytoplasm] + L-Valine [extracellular]
   Genes: Slc7a6

807. Y+LAT2 Utilized transport
   Sodium [extracellular] + L-Homoserine [extracellular] + L-Leucine [cytoplasm] => Sodium [cytoplasm] + L-Homoserine [cytoplasm] + L-Leucine [extracellular]
   Genes: Slc7a6

808. Y+LAT2 Utilized transport
   Sodium [extracellular] + L-Serine [extracellular] + L-Homoserine [cytoplasm] => Sodium [cytoplasm] + L-Serine [cytoplasm] + L-Homoserine [extracellular]
   Genes: Slc7a6

809. L-homoserine via sodium symport
   Sodium [extracellular] + L-Homoserine [extracellular] => Sodium [cytoplasm] + L-Homoserine [cytoplasm]
   Genes: Slc7a1 or Slc7a3 or Slc7a2

810. Y+LAT2 Utilized transport
   Sodium [extracellular] + L-Homoserine [cytoplasm] + L-Methionine [extracellular] => Sodium [cytoplasm] + L-Methionine [cytoplasm] + L-Homoserine [extracellular]
   Genes: Slc7a6

811. Y+LAT2 Utilized transport
   Sodium [extracellular] + L-Serine [cytoplasm] + L-Homoserine [extracellular] => Sodium [cytoplasm] + L-Serine [extracellular] + L-Homoserine [cytoplasm]
   Genes: Slc7a6

812. Y+LAT2 Utilized transport
   Sodium [extracellular] + L-Homoserine [cytoplasm] + L-Tryptophan [extracellular] => Sodium [cytoplasm] + L-Homoserine [extracellular] + L-Tryptophan [cytoplasm]
   Genes: Slc7a6

813. Y+LAT2 Utilized transport
   Sodium [extracellular] + L-Methionine [cytoplasm] + L-Homoserine [extracellular] => Sodium [cytoplasm] + L-Homoserine [cytoplasm] + L-Methionine [extracellular]
   Genes: Slc7a6

814. Y+LAT2 Utilized transport
   Sodium [extracellular] + L-Homoserine [cytoplasm] + L-Phenylalanine [extracellular] => Sodium [cytoplasm] + L-Homoserine [extracellular] + L-Phenylalanine [cytoplasm]
   Genes: Slc7a6

815. Y+LAT2 Utilized transport
   Sodium [extracellular] + L-Homoserine [extracellular] + L-Tryptophan [cytoplasm] => Sodium [cytoplasm] + L-Homoserine [cytoplasm] + L-Tryptophan [extracellular]
   Genes: Slc7a6

816. Y+LAT2 Utilized transport
   Sodium [extracellular] + L-Homoserine [cytoplasm] + L-Tyrosine [extracellular] => Sodium [cytoplasm] + L-Homoserine [extracellular] + L-Tyrosine [cytoplasm]
   Genes: Slc7a6

817. Y+LAT2 Utilized transport
   Sodium [extracellular] + L-Homoserine [extracellular] + L-Phenylalanine [cytoplasm] => Sodium [cytoplasm] + L-Homoserine [cytoplasm] + L-Phenylalanine [extracellular]
   Genes: Slc7a6

818. Y+LAT2 Utilized transport
   Sodium [extracellular] + L-Homoserine [cytoplasm] + L-Leucine [extracellular] => Sodium [cytoplasm] + L-Homoserine [extracellular] + L-Leucine [cytoplasm]
   Genes: Slc7a6

819. Y+LAT2 Utilized transport
   Sodium [extracellular] + L-Homoserine [extracellular] + L-Tyrosine [cytoplasm] => Sodium [cytoplasm] + L-Homoserine [cytoplasm] + L-Tyrosine [extracellular]
   Genes: Slc7a6

820. Y+LAT2 Utilized transport
   Sodium [extracellular] + L-Homoserine [cytoplasm] + L-Proline [extracellular] => Sodium [cytoplasm] + L-Homoserine [extracellular] + L-Proline [cytoplasm]
   Genes: Slc7a6

821. Y+LAT2 Utilized transport
   Sodium [extracellular] + L-Homoserine [extracellular] + L-Proline [cytoplasm] => Sodium [cytoplasm] + L-Homoserine [cytoplasm] + L-Proline [extracellular]
   Genes: Slc7a6

822. Y+LAT2 Utilized transport
   Sodium [extracellular] + L-Homoserine [cytoplasm] + L-Valine [extracellular] => Sodium [cytoplasm] + L-Homoserine [extracellular] + L-Valine [cytoplasm]
   Genes: Slc7a6

823. Y+LAT2 Utilized transport
   Sodium [extracellular] + L-Homoserine [extracellular] + L-Valine [cytoplasm] => Sodium [cytoplasm] + L-Homoserine [cytoplasm] + L-Valine [extracellular]
   Genes: Slc7a6

824. Y+LAT2 Utilized transport
   Sodium [extracellular] + L-Threonine [extracellular] + L-Homoserine [cytoplasm] => Sodium [cytoplasm] + L-Threonine [cytoplasm] + L-Homoserine [extracellular]
   Genes: Slc7a6

825. Y+LAT2 Utilized transport
   Sodium [extracellular] + L-Threonine [cytoplasm] + L-Homoserine [extracellular] => Sodium [cytoplasm] + L-Threonine [extracellular] + L-Homoserine [cytoplasm]
   Genes: Slc7a6

826. Y+LAT2 Utilized transport
   Sodium [extracellular] + L-Homoserine [cytoplasm] + L-Isoleucine [extracellular] => Sodium [cytoplasm] + L-Homoserine [extracellular] + L-Isoleucine [cytoplasm]
   Genes: Slc7a6

827. Y+LAT2 Utilized transport
   Sodium [extracellular] + L-Homoserine [extracellular] + L-Isoleucine [cytoplasm] => Sodium [cytoplasm] + L-Homoserine [cytoplasm] + L-Isoleucine [extracellular]
   Genes: Slc7a6

828. Amino Acid-Polyamine-Organocation (APC) TCDB:2.A.3.8.15
   L-Lysine [extracellular] + L-Homoserine [cytoplasm] => L-Lysine [cytoplasm] + L-Homoserine [extracellular]
   Genes: Slc7a9

829. Y+LAT2 Utilized transport
   Sodium [extracellular] + L-Lysine [cytoplasm] + L-Homoserine [extracellular] => Sodium [cytoplasm] + L-Lysine [extracellular] + L-Homoserine [cytoplasm]
   Genes: Slc7a6

830. Amino Acid-Polyamine-Organocation (APC) TCDB:2.A.3.8.15
   L-Homoserine [cytoplasm] + Ornithine [extracellular] => Ornithine [cytoplasm] + L-Homoserine [extracellular]
   Genes: Slc7a9

831. Y+LAT2 Utilized transport
   Sodium [extracellular] + Ornithine [cytoplasm] + L-Homoserine [extracellular] => Sodium [cytoplasm] + L-Homoserine [cytoplasm] + Ornithine [extracellular]
   Genes: Slc7a6

832. Amino Acid-Polyamine-Organocation (APC) TCDB:2.A.3.8.15
   L-Histidine [extracellular] + L-Homoserine [cytoplasm] => L-Homoserine [extracellular] + L-Histidine [cytoplasm]
   Genes: Slc7a9

833. Y+LAT2 Utilized transport
   Sodium [extracellular] + L-Serine [extracellular] + L-Histidine [cytoplasm] => Sodium [cytoplasm] + L-Serine [cytoplasm] + L-Histidine [extracellular]
   Genes: Slc7a6

834. Amino Acid-Polyamine-Organocation (APC) TCDB:2.A.3.8.15
   L-Methionine [cytoplasm] + L-Histidine [extracellular] => L-Histidine [cytoplasm] + L-Methionine [extracellular]
   Genes: Slc7a9

835. Y+LAT2 Utilized transport
   Sodium [extracellular] + L-Histidine [cytoplasm] + L-Methionine [extracellular] => Sodium [cytoplasm] + L-Methionine [cytoplasm] + L-Histidine [extracellular]
   Genes: Slc7a6

836. Amino Acid-Polyamine-Organocation (APC) TCDB:2.A.3.8.15
   L-Histidine [extracellular] + L-Tryptophan [cytoplasm] => L-Histidine [cytoplasm] + L-Tryptophan [extracellular]
   Genes: Slc7a9

837. Y+LAT2 Utilized transport
   Sodium [extracellular] + L-Histidine [cytoplasm] + L-Tryptophan [extracellular] => Sodium [cytoplasm] + L-Histidine [extracellular] + L-Tryptophan [cytoplasm]
   Genes: Slc7a6

838. Amino Acid-Polyamine-Organocation (APC) TCDB:2.A.3.8.15
   L-Histidine [extracellular] + L-Phenylalanine [cytoplasm] => L-Histidine [cytoplasm] + L-Phenylalanine [extracellular]
   Genes: Slc7a9

839. Y+LAT2 Utilized transport
   Sodium [extracellular] + L-Histidine [cytoplasm] + L-Phenylalanine [extracellular] => Sodium [cytoplasm] + L-Histidine [extracellular] + L-Phenylalanine [cytoplasm]
   Genes: Slc7a6

840. Amino Acid-Polyamine-Organocation (APC) TCDB:2.A.3.8.15
   L-Histidine [extracellular] + L-Tyrosine [cytoplasm] => L-Histidine [cytoplasm] + L-Tyrosine [extracellular]
   Genes: Slc7a9

841. Y+LAT2 Utilized transport
   Sodium [extracellular] + L-Histidine [cytoplasm] + L-Tyrosine [extracellular] => Sodium [cytoplasm] + L-Histidine [extracellular] + L-Tyrosine [cytoplasm]
   Genes: Slc7a6

842. Amino Acid-Polyamine-Organocation (APC) TCDB:2.A.3.8.15
   L-Histidine [extracellular] + L-Leucine [cytoplasm] => L-Histidine [cytoplasm] + L-Leucine [extracellular]
   Genes: Slc7a9

843. Y+LAT2 Utilized transport
   Sodium [extracellular] + L-Histidine [cytoplasm] + L-Leucine [extracellular] => Sodium [cytoplasm] + L-Histidine [extracellular] + L-Leucine [cytoplasm]
   Genes: Slc7a6

844. Amino Acid-Polyamine-Organocation (APC) TCDB:2.A.3.8.15
   L-Histidine [extracellular] + L-Proline [cytoplasm] => L-Histidine [cytoplasm] + L-Proline [extracellular]
   Genes: Slc7a9

845. Y+LAT2 Utilized transport
   Sodium [extracellular] + L-Histidine [cytoplasm] + L-Proline [extracellular] => Sodium [cytoplasm] + L-Histidine [extracellular] + L-Proline [cytoplasm]
   Genes: Slc7a6

846. Amino Acid-Polyamine-Organocation (APC) TCDB:2.A.3.8.15
   L-Histidine [extracellular] + L-Valine [cytoplasm] => L-Histidine [cytoplasm] + L-Valine [extracellular]
   Genes: Slc7a9

847. Y+LAT2 Utilized transport
   Sodium [extracellular] + L-Histidine [cytoplasm] + L-Valine [extracellular] => Sodium [cytoplasm] + L-Histidine [extracellular] + L-Valine [cytoplasm]
   Genes: Slc7a6

848. Amino Acid-Polyamine-Organocation (APC) TCDB:2.A.3.8.15
   L-Threonine [cytoplasm] + L-Histidine [extracellular] => L-Threonine [extracellular] + L-Histidine [cytoplasm]
   Genes: Slc7a9

849. Y+LAT2 Utilized transport
   Sodium [extracellular] + L-Threonine [extracellular] + L-Histidine [cytoplasm] => Sodium [cytoplasm] + L-Threonine [cytoplasm] + L-Histidine [extracellular]
   Genes: Slc7a6

850. Amino Acid-Polyamine-Organocation (APC) TCDB:2.A.3.8.15
   L-Histidine [extracellular] + L-Isoleucine [cytoplasm] => L-Histidine [cytoplasm] + L-Isoleucine [extracellular]
   Genes: Slc7a9

851. Y+LAT2 Utilized transport
   Sodium [extracellular] + L-Homoserine [extracellular] + L-Histidine [cytoplasm] => Sodium [cytoplasm] + L-Histidine [extracellular] + L-Homoserine [cytoplasm]
   Genes: Slc7a6

852. Transport of L-Histidine with Symport of Sodium And Antiport of Proton by Snat5 Transporter
   H+ [cytoplasm] + Sodium [extracellular] + L-Histidine [extracellular] <=> H+ [extracellular] + Sodium [cytoplasm] + L-Histidine [cytoplasm]
   Genes: Slc38a5

853. Y+LAT2 Utilized transport
   Sodium [extracellular] + L-Histidine [cytoplasm] + L-Isoleucine [extracellular] => Sodium [cytoplasm] + L-Histidine [extracellular] + L-Isoleucine [cytoplasm]
   Genes: Slc7a6

854. HMR 9593
   2 Sodium [extracellular] + Chloride [extracellular] + L-Histidine [extracellular] => 2 Sodium [cytoplasm] + Chloride [cytoplasm] + L-Histidine [cytoplasm]
   Genes: Slc6a14 or Slc6a9

855. Y+LAT2 Utilized transport
   Sodium [extracellular] + L-Serine [extracellular] + L-Isoleucine [cytoplasm] => Sodium [cytoplasm] + L-Serine [cytoplasm] + L-Isoleucine [extracellular]
   Genes: Slc7a6

856. L-isoleucine transport in via sodium symport
   Sodium [extracellular] + L-Isoleucine [extracellular] => Sodium [cytoplasm] + L-Isoleucine [cytoplasm]
   Genes: Slc6a14 or (Slc6a19 and Cltrn) or (Slc6a19 and Ace2)

857. Y+LAT2 Utilized transport
   Sodium [extracellular] + L-Isoleucine [cytoplasm] + L-Methionine [extracellular] => Sodium [cytoplasm] + L-Methionine [cytoplasm] + L-Isoleucine [extracellular]
   Genes: Slc7a6

858. Y+LAT2 Utilized transport
   Sodium [extracellular] + L-Serine [cytoplasm] + L-Isoleucine [extracellular] => Sodium [cytoplasm] + L-Serine [extracellular] + L-Isoleucine [cytoplasm]
   Genes: Slc7a6

859. Y+LAT2 Utilized transport
   Sodium [extracellular] + L-Isoleucine [cytoplasm] + L-Tryptophan [extracellular] => Sodium [cytoplasm] + L-Isoleucine [extracellular] + L-Tryptophan [cytoplasm]
   Genes: Slc7a6

860. Y+LAT2 Utilized transport
   Sodium [extracellular] + L-Methionine [cytoplasm] + L-Isoleucine [extracellular] => Sodium [cytoplasm] + L-Isoleucine [cytoplasm] + L-Methionine [extracellular]
   Genes: Slc7a6

861. Y+LAT2 Utilized transport
   Sodium [extracellular] + L-Isoleucine [cytoplasm] + L-Phenylalanine [extracellular] => Sodium [cytoplasm] + L-Isoleucine [extracellular] + L-Phenylalanine [cytoplasm]
   Genes: Slc7a6

862. Y+LAT2 Utilized transport
   Sodium [extracellular] + L-Isoleucine [extracellular] + L-Tryptophan [cytoplasm] => Sodium [cytoplasm] + L-Isoleucine [cytoplasm] + L-Tryptophan [extracellular]
   Genes: Slc7a6

863. Y+LAT2 Utilized transport
   Sodium [extracellular] + L-Isoleucine [cytoplasm] + L-Tyrosine [extracellular] => Sodium [cytoplasm] + L-Tyrosine [cytoplasm] + L-Isoleucine [extracellular]
   Genes: Slc7a6

864. Y+LAT2 Utilized transport
   Sodium [extracellular] + L-Isoleucine [extracellular] + L-Phenylalanine [cytoplasm] => Sodium [cytoplasm] + L-Isoleucine [cytoplasm] + L-Phenylalanine [extracellular]
   Genes: Slc7a6

865. Y+LAT2 Utilized transport
   Sodium [extracellular] + L-Isoleucine [cytoplasm] + L-Leucine [extracellular] => Sodium [cytoplasm] + L-Isoleucine [extracellular] + L-Leucine [cytoplasm]
   Genes: Slc7a6

866. Y+LAT2 Utilized transport
   Sodium [extracellular] + L-Tyrosine [cytoplasm] + L-Isoleucine [extracellular] => Sodium [cytoplasm] + L-Isoleucine [cytoplasm] + L-Tyrosine [extracellular]
   Genes: Slc7a6

867. Y+LAT2 Utilized transport
   Sodium [extracellular] + L-Isoleucine [cytoplasm] + L-Proline [extracellular] => Sodium [cytoplasm] + L-Isoleucine [extracellular] + L-Proline [cytoplasm]
   Genes: Slc7a6

868. Y+LAT2 Utilized transport
   Sodium [extracellular] + L-Isoleucine [extracellular] + L-Leucine [cytoplasm] => Sodium [cytoplasm] + L-Isoleucine [cytoplasm] + L-Leucine [extracellular]
   Genes: Slc7a6

869. Y+LAT2 Utilized transport
   Sodium [extracellular] + L-Isoleucine [cytoplasm] + L-Valine [extracellular] => Sodium [cytoplasm] + L-Isoleucine [extracellular] + L-Valine [cytoplasm]
   Genes: Slc7a6

870. Y+LAT2 Utilized transport
   Sodium [extracellular] + L-Isoleucine [extracellular] + L-Proline [cytoplasm] => Sodium [cytoplasm] + L-Isoleucine [cytoplasm] + L-Proline [extracellular]
   Genes: Slc7a6

871. Y+LAT2 Utilized transport
   Sodium [extracellular] + L-Threonine [extracellular] + L-Isoleucine [cytoplasm] => Sodium [cytoplasm] + L-Threonine [cytoplasm] + L-Isoleucine [extracellular]
   Genes: Slc7a6

872. Y+LAT2 Utilized transport
   Sodium [extracellular] + L-Isoleucine [extracellular] + L-Valine [cytoplasm] => Sodium [cytoplasm] + L-Isoleucine [cytoplasm] + L-Valine [extracellular]
   Genes: Slc7a6

873. Amino Acid-Polyamine-Organocation (APC) TCDB:2.A.3.8.15
   L-Lysine [extracellular] + L-Isoleucine [cytoplasm] => L-Lysine [cytoplasm] + L-Isoleucine [extracellular]
   Genes: Slc7a9

874. Y+LAT2 Utilized transport
   Sodium [extracellular] + L-Threonine [cytoplasm] + L-Isoleucine [extracellular] => Sodium [cytoplasm] + L-Threonine [extracellular] + L-Isoleucine [cytoplasm]
   Genes: Slc7a6

875. Amino Acid-Polyamine-Organocation (APC) TCDB:2.A.3.8.15
   L-Isoleucine [cytoplasm] + Ornithine [extracellular] => Ornithine [cytoplasm] + L-Isoleucine [extracellular]
   Genes: Slc7a9

876. Y+LAT2 Utilized transport
   Sodium [extracellular] + L-Lysine [cytoplasm] + L-Isoleucine [extracellular] => Sodium [cytoplasm] + L-Lysine [extracellular] + L-Isoleucine [cytoplasm]
   Genes: Slc7a6

877. L-lysine transport in via sodium symport
   Sodium [extracellular] + L-Lysine [extracellular] => Sodium [cytoplasm] + L-Lysine [cytoplasm]
   Genes: Slc6a14 or Slc22a5

878. Serine/Lysine Na-dependent exchange (Ser in)
   Sodium [extracellular] + L-Serine [extracellular] + L-Lysine [cytoplasm] => Sodium [cytoplasm] + L-Serine [cytoplasm] + L-Lysine [extracellular]
   Genes: Slc7a7 and Slc3a1

879. LYStiDF
   L-Lysine [extracellular] => L-Lysine [cytoplasm]
   Genes: Slc7a1 or Slc7a2 or Slc38a4 or Slc7a3

880. Y+LAT2 Utilized transport
   Ornithine [cytoplasm] + L-Lysine [extracellular] <=> L-Lysine [cytoplasm] + Ornithine [extracellular]
   Genes: Slc7a6

881. Y+LAT2 Utilized transport
   Sodium [extracellular] + L-Lysine [cytoplasm] + L-Methionine [extracellular] => Sodium [cytoplasm] + L-Lysine [extracellular] + L-Methionine [cytoplasm]
   Genes: Slc7a6

882. Amino Acid-Polyamine-Organocation (APC) TCDB:2.A.3.8.15
   L-Serine [cytoplasm] + L-Lysine [extracellular] => L-Serine [extracellular] + L-Lysine [cytoplasm]
   Genes: Slc7a9

883. Y+LAT2 Utilized transport
   Sodium [extracellular] + L-Lysine [cytoplasm] + L-Tryptophan [extracellular] => Sodium [cytoplasm] + L-Lysine [extracellular] + L-Tryptophan [cytoplasm]
   Genes: Slc7a6

884. Amino Acid-Polyamine-Organocation (APC) TCDB:2.A.3.8.15
   L-Lysine [extracellular] + L-Methionine [cytoplasm] => L-Lysine [cytoplasm] + L-Methionine [extracellular]
   Genes: Slc7a9

885. Y+LAT2 Utilized transport
   Sodium [extracellular] + L-Lysine [cytoplasm] + L-Phenylalanine [extracellular] => Sodium [cytoplasm] + L-Lysine [extracellular] + L-Phenylalanine [cytoplasm]
   Genes: Slc7a6

886. Amino Acid-Polyamine-Organocation (APC) TCDB:2.A.3.8.15
   L-Lysine [extracellular] + L-Tryptophan [cytoplasm] => L-Lysine [cytoplasm] + L-Tryptophan [extracellular]
   Genes: Slc7a9

887. Y+LAT2 Utilized transport
   Sodium [extracellular] + L-Lysine [cytoplasm] + L-Tyrosine [extracellular] => Sodium [cytoplasm] + L-Lysine [extracellular] + L-Tyrosine [cytoplasm]
   Genes: Slc7a6

888. Amino Acid-Polyamine-Organocation (APC) TCDB:2.A.3.8.15
   L-Lysine [extracellular] + L-Phenylalanine [cytoplasm] => L-Lysine [cytoplasm] + L-Phenylalanine [extracellular]
   Genes: Slc7a9

889. Y+LAT2 Utilized transport
   Sodium [extracellular] + L-Lysine [cytoplasm] + L-Leucine [extracellular] => Sodium [cytoplasm] + L-Lysine [extracellular] + L-Leucine [cytoplasm]
   Genes: Slc7a6

890. Amino Acid-Polyamine-Organocation (APC) TCDB:2.A.3.8.15
   L-Lysine [extracellular] + L-Leucine [cytoplasm] => L-Lysine [cytoplasm] + L-Leucine [extracellular]
   Genes: Slc7a9

891. Y+LAT2 Utilized transport
   Sodium [extracellular] + L-Threonine [cytoplasm] + L-Leucine [extracellular] => Sodium [cytoplasm] + L-Threonine [extracellular] + L-Leucine [cytoplasm]
   Genes: Slc7a6

892. Transport of L-Cystine into the cell in exchange for L-Leucine by b0,+AT transporter at the apical surfaces of the membranes of small intestine and renal cells.
   L-Cystine [extracellular] + L-Leucine [cytoplasm] => L-Cystine [cytoplasm] + L-Leucine [extracellular]
   Genes: Slc7a9 and Slc3a1

893. Y+LAT2 Utilized transport
   Sodium [extracellular] + Ornithine [cytoplasm] + L-Leucine [extracellular] => Sodium [cytoplasm] + L-Leucine [cytoplasm] + Ornithine [extracellular]
   Genes: Slc7a6

894. Transport of L-Ornithine into the cell in exchange for L-Leucine by b0,+AT transporter at the apical surfaces of the membranes of small intestine and renal cells.
   L-Leucine [cytoplasm] + Ornithine [extracellular] => Ornithine [cytoplasm] + L-Leucine [extracellular]
   Genes: Slc7a9 and Slc3a1

895. Transport of L-Leucine into the intestinal cells by ATB0 transporter
   2 Sodium [extracellular] + Chloride [extracellular] + L-Leucine [extracellular] => 2 Sodium [cytoplasm] + Chloride [cytoplasm] + L-Leucine [cytoplasm]
   Genes: Slc6a14

896. Transport of L-Kynurenine
   L-Leucine [cytoplasm] + L-Kynurenine [extracellular] <=> L-Kynurenine [cytoplasm] + L-Leucine [extracellular]
   Genes: Slc43a1

897. Transport of L-Kynurenine
   L-Kynurenine [extracellular] <=> L-Kynurenine [cytoplasm]
   Genes: Slc43a1 or Slc43a2

898. Transport of L-Kynurenine
   L-Phenylalanine [cytoplasm] + L-Kynurenine [extracellular] <=> L-Kynurenine [cytoplasm] + L-Phenylalanine [extracellular]
   Genes: Slc7a8

899. Transport of L-Valine into the cell and efflux of L-Phenylalanine out of the cell by LAT2 on the basolateral surfaces of kidney and intestine and Amino Acid-Polyamine-Organocation (APC) TCDB:2.A.3.8.1
   L-Phenylalanine [cytoplasm] + L-Valine [extracellular] <=> L-Phenylalanine [extracellular] + L-Valine [cytoplasm]
   Genes: Slc7a8

900. Transport of L-Threonine into the cell and efflux of L-Phenylalanine out of the cell by LAT2 on the basolateral surfaces of kidney and intestine and Amino Acid-Polyamine-Organocation (APC) TCDB:2.A.3.8.1
   L-Threonine [extracellular] + L-Phenylalanine [cytoplasm] <=> L-Threonine [cytoplasm] + L-Phenylalanine [extracellular]
   Genes: Slc7a8

901. Y+LAT2 Utilized transport
   Sodium [extracellular] + L-Serine [cytoplasm] + L-Phenylalanine [extracellular] => Sodium [cytoplasm] + L-Serine [extracellular] + L-Phenylalanine [cytoplasm]
   Genes: Slc7a6

902. Y+LAT2 Utilized transport
   Sodium [extracellular] + L-Serine [extracellular] + L-Phenylalanine [cytoplasm] => Sodium [cytoplasm] + L-Serine [cytoplasm] + L-Phenylalanine [extracellular]
   Genes: Slc7a6

903. Y+LAT2 Utilized transport
   Sodium [extracellular] + L-Methionine [cytoplasm] + L-Phenylalanine [extracellular] => Sodium [cytoplasm] + L-Methionine [extracellular] + L-Phenylalanine [cytoplasm]
   Genes: Slc7a6

904. L-methionine transport in via sodium symport
   Sodium [extracellular] + L-Methionine [extracellular] => Sodium [cytoplasm] + L-Methionine [cytoplasm]
   Genes: Slc38a1 or Slc6a14 or Slc38a2 or Slc22a5 or (Slc6a19 and Cltrn) or (Slc6a19 and Ace2)

905. L-methionine transport via diffusion (extracellular to cytosol)
   L-Methionine [extracellular] <=> L-Methionine [cytoplasm]
   Genes: Slc43a1 or Slc43a2

906. Y+LAT2 Utilized transport
   Sodium [extracellular] + L-Serine [extracellular] + L-Methionine [cytoplasm] => Sodium [cytoplasm] + L-Serine [cytoplasm] + L-Methionine [extracellular]
   Genes: Slc7a6

907. Y+LAT2 Utilized transport
   Sodium [extracellular] + L-Serine [cytoplasm] + L-Methionine [extracellular] => Sodium [cytoplasm] + L-Serine [extracellular] + L-Methionine [cytoplasm]
   Genes: Slc7a6

908. Y+LAT2 Utilized transport
   Sodium [extracellular] + L-Methionine [cytoplasm] + L-Tryptophan [extracellular] => Sodium [cytoplasm] + L-Tryptophan [cytoplasm] + L-Methionine [extracellular]
   Genes: Slc7a6

909. Y+LAT2 Utilized transport
   Sodium [extracellular] + L-Tryptophan [cytoplasm] + L-Methionine [extracellular] => Sodium [cytoplasm] + L-Methionine [cytoplasm] + L-Tryptophan [extracellular]
   Genes: Slc7a6

910. Y+LAT2 Utilized transport
   Sodium [extracellular] + L-Methionine [cytoplasm] + L-Tyrosine [extracellular] => Sodium [cytoplasm] + L-Tyrosine [cytoplasm] + L-Methionine [extracellular]
   Genes: Slc7a6

911. Y+LAT2 Utilized transport
   Sodium [extracellular] + L-Methionine [extracellular] + L-Phenylalanine [cytoplasm] => Sodium [cytoplasm] + L-Methionine [cytoplasm] + L-Phenylalanine [extracellular]
   Genes: Slc7a6

912. Y+LAT2 Utilized transport
   Sodium [extracellular] + L-Methionine [cytoplasm] + L-Proline [extracellular] => Sodium [cytoplasm] + L-Methionine [extracellular] + L-Proline [cytoplasm]
   Genes: Slc7a6

913. Y+LAT2 Utilized transport
   Sodium [extracellular] + L-Tyrosine [cytoplasm] + L-Methionine [extracellular] => Sodium [cytoplasm] + L-Methionine [cytoplasm] + L-Tyrosine [extracellular]
   Genes: Slc7a6

914. Y+LAT2 Utilized transport
   Sodium [extracellular] + L-Methionine [cytoplasm] + L-Valine [extracellular] => Sodium [cytoplasm] + L-Methionine [extracellular] + L-Valine [cytoplasm]
   Genes: Slc7a6

915. Y+LAT2 Utilized transport
   Sodium [extracellular] + L-Methionine [extracellular] + L-Proline [cytoplasm] => Sodium [cytoplasm] + L-Methionine [cytoplasm] + L-Proline [extracellular]
   Genes: Slc7a6

916. Y+LAT2 Utilized transport
   Sodium [extracellular] + L-Threonine [extracellular] + L-Methionine [cytoplasm] => Sodium [cytoplasm] + L-Threonine [cytoplasm] + L-Methionine [extracellular]
   Genes: Slc7a6

917. Y+LAT2 Utilized transport
   Sodium [extracellular] + L-Methionine [extracellular] + L-Valine [cytoplasm] => Sodium [cytoplasm] + L-Methionine [cytoplasm] + L-Valine [extracellular]
   Genes: Slc7a6

918. Amino Acid-Polyamine-Organocation (APC) TCDB:2.A.3.8.15
   L-Methionine [cytoplasm] + Ornithine [extracellular] => Ornithine [cytoplasm] + L-Methionine [extracellular]
   Genes: Slc7a9

919. Y+LAT2 Utilized transport
   Sodium [extracellular] + L-Threonine [cytoplasm] + L-Methionine [extracellular] => Sodium [cytoplasm] + L-Threonine [extracellular] + L-Methionine [cytoplasm]
   Genes: Slc7a6

920. L-serine/L-threonine Na-dependent exchange (Thr-L in)
   Sodium [extracellular] + L-Serine [cytoplasm] + L-Threonine [extracellular] => Sodium [cytoplasm] + L-Serine [extracellular] + L-Threonine [cytoplasm]
   Genes: Slc1a4 or Slc1a5

921. L-serine via sodium symport
   Sodium [extracellular] + L-Serine [extracellular] => Sodium [cytoplasm] + L-Serine [cytoplasm]
   Genes: Slc38a1 or Slc6a14 or Slc38a2 or Slc38a4 or (Slc6a19 and Cltrn) or (Slc6a19 and Ace2)

922. L-cystine/glycine exchanger (cystine in)
   L-Serine [cytoplasm] + L-Cystine [extracellular] => L-Serine [extracellular] + L-Cystine [cytoplasm]
   Genes: Slc3a1 and Slc7a9

923. L-serine/L-threonine Na-dependent exchange (Ser-L in)
   Sodium [extracellular] + L-Serine [extracellular] + L-Threonine [cytoplasm] => Sodium [cytoplasm] + L-Serine [cytoplasm] + L-Threonine [extracellular]
   Genes: Slc1a4 or Slc1a5

924. Serine transport (Na, H coupled)
   H+ [cytoplasm] + 2 Sodium [extracellular] + L-Serine [extracellular] <=> H+ [extracellular] + 2 Sodium [cytoplasm] + L-Serine [cytoplasm]
   Genes: Slc38a5

Subsystem: Transport, extracellular